ecModel_batch (SysBioChalmers/EnzymeConstrained_humanModels): Reactions with no subsystem (part 9 of 11)
Organism: Homo sapiens
3253 reactions and 2690 genes.

2543. draw_prot_Q96JF0
   60.1575 prot_pool → prot_Q96JF0  (extracellular)
   Genes: ST6GAL2

2544. draw_prot_Q96K12
   59.4379 prot_pool → prot_Q96K12  (extracellular)
   Genes: FAR2

2545. draw_prot_Q96KB5
   36.0847 prot_pool → prot_Q96KB5  (extracellular)
   Genes: PBK

2546. draw_prot_Q96KN2
   56.7056 prot_pool → prot_Q96KN2  (extracellular)
   Genes: CNDP1

2547. draw_prot_Q96KP4
   52.8779 prot_pool → prot_Q96KP4  (extracellular)
   Genes: CNDP2

2548. draw_prot_Q96KQ7
   132.37 prot_pool → prot_Q96KQ7  (extracellular)
   Genes: EHMT2

2549. draw_prot_Q96L15
   32.0535 prot_pool → prot_Q96L15  (extracellular)
   Genes: ART5

2550. draw_prot_Q96L34
   82.5191 prot_pool → prot_Q96L34  (extracellular)
   Genes: MARK4

2551. draw_prot_Q96L58
   37.1375 prot_pool → prot_Q96L58  (extracellular)
   Genes: B3GALT6

2552. draw_prot_Q96L73
   296.65 prot_pool → prot_Q96L73  (extracellular)
   Genes: NSD1

2553. draw_prot_Q96LB4
   13.9168 prot_pool → prot_Q96LB4  (extracellular)
   Genes: ATP6V1G3

2554. draw_prot_Q96M32
   82.6575 prot_pool → prot_Q96M32  (extracellular)
   Genes: AK7

2555. draw_prot_Q96MA6
   54.9251 prot_pool → prot_Q96MA6  (extracellular)
   Genes: AK8

2556. draw_prot_Q96MI6
   30.3744 prot_pool → prot_Q96MI6  (extracellular)
   Genes: PPM1M

2557. draw_prot_Q96MM7
   69.1294 prot_pool → prot_Q96MM7  (extracellular)
   Genes: HS6ST2

2558. draw_prot_Q96MV8
   39.3303 prot_pool → prot_Q96MV8  (extracellular)
   Genes: ZDHHC15

2559. draw_prot_Q96N66
   52.7646 prot_pool → prot_Q96N66  (extracellular)
   Genes: MBOAT7

2560. draw_prot_Q96N76
   74.8299 prot_pool → prot_Q96N76  (extracellular)
   Genes: UROC1

2561. draw_prot_Q96NR8
   35.0934 prot_pool → prot_Q96NR8  (extracellular)
   Genes: RDH12

2562. draw_prot_Q96NU7
   46.7426 prot_pool → prot_Q96NU7  (extracellular)
   Genes: AMDHD1

2563. draw_prot_Q96NX5
   53.0864 prot_pool → prot_Q96NX5  (extracellular)
   Genes: CAMK1G

2564. draw_prot_Q96P26
   68.8034 prot_pool → prot_Q96P26  (extracellular)
   Genes: NT5C1B

2565. (No9) (HMR_4081No9)
   9.61169e-07 prot_Q96P26 + pmet_HMR_4081 → adenosine + Pi  (extracellular)
   Genes: NT5C1B

2566. (No9) (HMR_4450No9)
   9.61169e-07 prot_Q96P26 + pmet_HMR_4450 → guanosine + Pi  (extracellular)
   Genes: NT5C1B

2567. (No9) (HMR_4179No9)
   9.61169e-07 prot_Q96P26 + pmet_HMR_4179 → cytidine + Pi  (extracellular)
   Genes: NT5C1B

2568. draw_prot_Q96PC2
   46.4161 prot_pool → prot_Q96PC2  (extracellular)
   Genes: IP6K3

2569. draw_prot_Q96PD6
   38.8119 prot_pool → prot_Q96PD6  (extracellular)
   Genes: MOGAT1

2570. draw_prot_Q96PD7
   43.8303 prot_pool → prot_Q96PD7  (extracellular)
   Genes: DGAT2

2571. draw_prot_Q96PE3
   109.955 prot_pool → prot_Q96PE3  (extracellular)
   Genes: INPP4A

2572. draw_prot_Q96PE7
   18.7487 prot_pool → prot_Q96PE7  (extracellular)
   Genes: MCEE

2573. draw_prot_Q96PN8
   30.1017 prot_pool → prot_Q96PN8  (extracellular)
   Genes: TSSK3

2574. draw_prot_Q96PY6
   142.827 prot_pool → prot_Q96PY6  (extracellular)
   Genes: NEK1

2575. draw_prot_Q96Q04
   153.66 prot_pool → prot_Q96Q04  (extracellular)
   Genes: LMTK3

2576. draw_prot_Q96Q11
   50.127 prot_pool → prot_Q96Q11  (extracellular)
   Genes: TRNT1

2577. draw_prot_Q96Q15
   410.497 prot_pool → prot_Q96Q15  (extracellular)
   Genes: SMG1

2578. draw_prot_Q96Q40
   49.0226 prot_pool → prot_Q96Q40  (extracellular)
   Genes: CDK15

2579. draw_prot_Q96QD8
   56.0254 prot_pool → prot_Q96QD8  (extracellular)
   Genes: SLC38A2

2580. draw_prot_Q96QI5
   37.1859 prot_pool → prot_Q96QI5  (extracellular)
   Genes: HS3ST6

2581. draw_prot_Q96QT4
   212.695 prot_pool → prot_Q96QT4  (extracellular)
   Genes: TRPM7

2582. draw_prot_Q96RG2
   142.928 prot_pool → prot_Q96RG2  (extracellular)
   Genes: PASK

2583. draw_prot_Q96RP7
   54.1659 prot_pool → prot_Q96RP7  (extracellular)
   Genes: GAL3ST4

2584. draw_prot_Q96RP9
   83.4707 prot_pool → prot_Q96RP9  (extracellular)
   Genes: GFM1

2585. (No12) (HMR_4136No12)
   pmet_HMR_4136 + 0.00015873 prot_Q96RP9 → GDP + Pi  (extracellular)
   Genes: GFM1

2586. draw_prot_Q96RQ3
   80.4723 prot_pool → prot_Q96RQ3  (extracellular)
   Genes: MCCC1

2587. draw_prot_Q96RQ9
   62.8805 prot_pool → prot_Q96RQ9  (extracellular)
   Genes: IL4I1

2588. draw_prot_Q96RR4
   64.7455 prot_pool → prot_Q96RR4  (extracellular)
   Genes: CAMKK2

2589. draw_prot_Q96RU7
   39.5775 prot_pool → prot_Q96RU7  (extracellular)
   Genes: TRIB3

2590. draw_prot_Q96S38
   118.681 prot_pool → prot_Q96S38  (extracellular)
   Genes: RPS6KC1

2591. draw_prot_Q96S44
   28.1602 prot_pool → prot_Q96S44  (extracellular)
   Genes: TP53RK

2592. draw_prot_Q96S52
   61.6558 prot_pool → prot_Q96S52  (extracellular)
   Genes: PIGS

2593. draw_prot_Q96S53
   63.6391 prot_pool → prot_Q96S53  (extracellular)
   Genes: TESK2

2594. draw_prot_Q96SB4
   74.3239 prot_pool → prot_Q96SB4  (extracellular)
   Genes: SRPK1

2595. draw_prot_Q96SL4
   20.9958 prot_pool → prot_Q96SL4  (extracellular)
   Genes: GPX7

2596. (No1) (HMR_4120No1)
   4.14594e-07 prot_Q96SL4 + pmet_HMR_4120 → GSSG + 2 H2O  (extracellular)
   Genes: GPX7

2597. (No1) (HMR_1045No1)
   4.14594e-07 prot_Q96SL4 + pmet_HMR_1045 → hepoxilin A3  (extracellular)
   Genes: GPX7

2598. (reversible) (No1) (HMR_1045_REVNo1)
   4.14594e-07 prot_Q96SL4 + pmet_HMR_1045_REV → 12(S)-HPETE  (extracellular)
   Genes: GPX7

2599. draw_prot_Q96SQ9
   55.8162 prot_pool → prot_Q96SQ9  (extracellular)
   Genes: CYP2S1

2600. draw_prot_Q96SZ5
   29.7508 prot_pool → prot_Q96SZ5  (extracellular)
   Genes: ADO

2601. draw_prot_Q96T53
   49.7156 prot_pool → prot_Q96T53  (extracellular)
   Genes: MBOAT4

2602. draw_prot_Q96T66
   28.3214 prot_pool → prot_Q96T66  (extracellular)
   Genes: NMNAT3

2603. draw_prot_Q96T68
   81.8933 prot_pool → prot_Q96T68  (extracellular)
   Genes: SETDB2

2604. draw_prot_Q99259
   66.8958 prot_pool → prot_Q99259  (extracellular)
   Genes: GAD1

2605. draw_prot_Q99424
   76.8263 prot_pool → prot_Q99424  (extracellular)
   Genes: ACOX2

2606. draw_prot_Q99426
   27.3252 prot_pool → prot_Q99426  (extracellular)
   Genes: TBCB

2607. draw_prot_Q99437
   21.4061 prot_pool → prot_Q99437  (extracellular)
   Genes: ATP6V0B

2608. draw_prot_Q99447
   43.835 prot_pool → prot_Q99447  (extracellular)
   Genes: PCYT2

2609. draw_prot_Q99487
   44.035 prot_pool → prot_Q99487  (extracellular)
   Genes: PAFAH2

2610. draw_prot_Q99489
   37.5346 prot_pool → prot_Q99489  (extracellular)
   Genes: DDO

2611. draw_prot_Q99502
   64.5929 prot_pool → prot_Q99502  (extracellular)
   Genes: EYA1

2612. draw_prot_Q99504
   62.6623 prot_pool → prot_Q99504  (extracellular)
   Genes: EYA3

2613. draw_prot_Q99518
   53.6431 prot_pool → prot_Q99518  (extracellular)
   Genes: FMO2

2614. draw_prot_Q99519
   45.467 prot_pool → prot_Q99519  (extracellular)
   Genes: NEU1

2615. draw_prot_Q99538
   49.4107 prot_pool → prot_Q99538  (extracellular)
   Genes: LGMN

2616. (No3) (HMR_5261No3)
   pmet_HMR_5261 [lysosome] + 6.03865e-06 prot_Q99538 [extracellular] → 211 ADP [lysosome] + 34 alanine [lysosome] + 16 arginine [lysosome] + 19 asparagine [lysosome] + 25 aspartate [lysosome] + 3 cysteine [lysosome] + 29 glutamate [lysosome] + 17 glutamine [lysosome] + 16 glycine [lysosome] + 9 histidine [lysosome] + 20 isoleucine [lysosome] + 59 leucine [lysosome] + 26 lysine [lysosome] + 14 methionine [lysosome] + 25 phenylalanine [lysosome] + 211 Pi [lysosome] + 16 proline [lysosome] + 30 serine [lysosome] + 29 threonine [lysosome] + 3 tryptophan [lysosome] + 9 tyrosine [lysosome] + 24 valine [lysosome]
   Genes: LGMN

2617. (No3) (HMR_5263No3)
   6.03865e-06 prot_Q99538 [extracellular] + pmet_HMR_5263 [lysosome] → 209 ADP [lysosome] + 26 alanine [lysosome] + 7 arginine [lysosome] + 19 asparagine [lysosome] + 24 aspartate [lysosome] + 3 cysteine [lysosome] + 32 glutamate [lysosome] + 18 glutamine [lysosome] + 24 glycine [lysosome] + 13 histidine [lysosome] + 20 isoleucine [lysosome] + 51 leucine [lysosome] + 34 lysine [lysosome] + 10 methionine [lysosome] + 27 phenylalanine [lysosome] + 209 Pi [lysosome] + 19 proline [lysosome] + 25 serine [lysosome] + 30 threonine [lysosome] + 3 tryptophan [lysosome] + 6 tyrosine [lysosome] + 27 valine [lysosome]
   Genes: LGMN

2618. (No3) (HMR_5274No3)
   6.03865e-06 prot_Q99538 [extracellular] + pmet_HMR_5274 [lysosome] → 203 ADP [lysosome] + 30 alanine [lysosome] + 9 arginine [lysosome] + 21 asparagine [lysosome] + 25 aspartate [lysosome] + 12 cysteine [lysosome] + 25 glutamate [lysosome] + 17 glutamine [lysosome] + 31 glycine [lysosome] + 13 histidine [lysosome] + 18 isoleucine [lysosome] + 31 leucine [lysosome] + 35 lysine [lysosome] + 5 methionine [lysosome] + 8 phenylalanine [lysosome] + 203 Pi [lysosome] + 21 proline [lysosome] + 18 serine [lysosome] + 22 threonine [lysosome] + 8 tryptophan [lysosome] + 21 tyrosine [lysosome] + 36 valine [lysosome]
   Genes: LGMN

2619. (No3) (HMR_5282No3)
   6.03865e-06 prot_Q99538 [extracellular] + pmet_HMR_5282 [lysosome] → 158 ADP [lysosome] + 39 alanine [lysosome] + 34 arginine [lysosome] + asparagine [lysosome] + 11 aspartate [lysosome] + 2 cysteine [lysosome] + 40 glutamate [lysosome] + 32 glutamine [lysosome] + 18 glycine [lysosome] + 2 histidine [lysosome] + 2 isoleucine [lysosome] + 41 leucine [lysosome] + 13 lysine [lysosome] + 8 methionine [lysosome] + 4 phenylalanine [lysosome] + 158 Pi [lysosome] + 8 proline [lysosome] + 14 serine [lysosome] + 12 threonine [lysosome] + 8 tryptophan [lysosome] + 4 tyrosine [lysosome] + 24 valine [lysosome]
   Genes: LGMN

2620. (No3) (HMR_5284No3)
   6.03865e-06 prot_Q99538 [extracellular] + pmet_HMR_5284 [lysosome] → 133 ADP [lysosome] + 23 alanine [lysosome] + 17 arginine [lysosome] + 5 asparagine [lysosome] + 16 aspartate [lysosome] + 30 glutamate [lysosome] + 19 glutamine [lysosome] + 11 glycine [lysosome] + 6 histidine [lysosome] + 41 leucine [lysosome] + 22 lysine [lysosome] + 4 methionine [lysosome] + 8 phenylalanine [lysosome] + 133 Pi [lysosome] + 10 proline [lysosome] + 16 serine [lysosome] + 12 threonine [lysosome] + 5 tryptophan [lysosome] + 7 tyrosine [lysosome] + 15 valine [lysosome]
   Genes: LGMN

2621. draw_prot_Q99541
   48.0749 prot_pool → prot_Q99541  (extracellular)
   Genes: PLIN2

2622. draw_prot_Q99558
   104.041 prot_pool → prot_Q99558  (extracellular)
   Genes: MAP3K14

2623. draw_prot_Q99567
   83.5412 prot_pool → prot_Q99567  (extracellular)
   Genes: NUP88

2624. draw_prot_Q99570
   153.102 prot_pool → prot_Q99570  (extracellular)
   Genes: PIK3R4

2625. draw_prot_Q99638
   42.5471 prot_pool → prot_Q99638  (extracellular)
   Genes: RAD9A

2626. draw_prot_Q99640
   54.5212 prot_pool → prot_Q99640  (extracellular)
   Genes: PKMYT1

2627. draw_prot_Q99643
   18.6101 prot_pool → prot_Q99643  (extracellular)
   Genes: SDHC

2628. draw_prot_Q99683
   154.535 prot_pool → prot_Q99683  (extracellular)
   Genes: MAP3K5

2629. draw_prot_Q99685
   33.2612 prot_pool → prot_Q99685  (extracellular)
   Genes: MGLL

2630. (No1) (HMR_0001No1)
   pmet_HMR_0001 + 0.000245821 prot_Q99685 → chylomicron remnant + 77243 TAG-chylomicron pool  (extracellular)
   Genes: MGLL

2631. (No1) (HMR_0006No1)
   0.000245821 prot_Q99685 + pmet_HMR_0006 → 10385 TAG-VLDL pool + VLDL remnant  (extracellular)
   Genes: MGLL

2632. draw_prot_Q99707
   140.526 prot_pool → prot_Q99707  (extracellular)
   Genes: MTR

2633. draw_prot_Q99714
   26.9229 prot_pool → prot_Q99714  (extracellular)
   Genes: HSD17B10

2634. (No2) (HMR_1066No2)
   1.52877e-07 prot_Q99714 [extracellular] + pmet_HMR_1066 [cytosol] → 7,8-epoxy-(4Z,10Z)-hexadecadienoic acid [cytosol] + acetyl-CoA [cytosol] + AMP [cytosol] + H+ [cytosol] + H2O2 [cytosol] + NADH [cytosol] + PPi [cytosol]
   Genes: HSD17B10

2635. (No2) (HMR_1069No2)
   1.52877e-07 prot_Q99714 [extracellular] + pmet_HMR_1069 [cytosol] → 10,11-epoxy-(4Z,7Z)-hexadecadienoic acid [cytosol] + acetyl-CoA [cytosol] + AMP [cytosol] + H+ [cytosol] + H2O2 [cytosol] + NADH [cytosol] + PPi [cytosol]
   Genes: HSD17B10

2636. draw_prot_Q99735
   16.6204 prot_pool → prot_Q99735  (extracellular)
   Genes: MGST2

2637. draw_prot_Q99743
   91.7902 prot_pool → prot_Q99743  (extracellular)
   Genes: NPAS2

2638. draw_prot_Q99755
   62.6328 prot_pool → prot_Q99755  (extracellular)
   Genes: PIP5K1A

2639. draw_prot_Q99759
   70.8973 prot_pool → prot_Q99759  (extracellular)
   Genes: MAP3K3

2640. draw_prot_Q99766
   24.8658 prot_pool → prot_Q99766  (extracellular)
   Genes: DMAC2L

2641. draw_prot_Q99798
   85.4246 prot_pool → prot_Q99798  (extracellular)
   Genes: ACO2

2642. draw_prot_Q99807
   24.2769 prot_pool → prot_Q99807  (extracellular)
   Genes: COQ7

2643. draw_prot_Q99943
   31.7163 prot_pool → prot_Q99943  (extracellular)
   Genes: AGPAT1

2644. draw_prot_Q99952
   50.4821 prot_pool → prot_Q99952  (extracellular)
   Genes: PTPN18

2645. draw_prot_Q99956
   41.8674 prot_pool → prot_Q99956  (extracellular)
   Genes: DUSP9

2646. draw_prot_Q99986
   45.4755 prot_pool → prot_Q99986  (extracellular)
   Genes: VRK1

2647. draw_prot_Q99999
   48.7638 prot_pool → prot_Q99999  (extracellular)
   Genes: GAL3ST1

2648. draw_prot_Q9BPW9
   35.2267 prot_pool → prot_Q9BPW9  (extracellular)
   Genes: DHRS9

2649. draw_prot_Q9BPX1
   28.3172 prot_pool → prot_Q9BPX1  (extracellular)
   Genes: HSD17B14

2650. draw_prot_Q9BQ39
   82.5643 prot_pool → prot_Q9BQ39  (extracellular)
   Genes: DDX50

2651. draw_prot_Q9BQ50
   30.6208 prot_pool → prot_Q9BQ50  (extracellular)
   Genes: TREX2

2652. draw_prot_Q9BQ69
   35.5048 prot_pool → prot_Q9BQ69  (extracellular)
   Genes: MACROD1

2653. draw_prot_Q9BQG0
   148.853 prot_pool → prot_Q9BQG0  (extracellular)
   Genes: MYBBP1A

2654. draw_prot_Q9BQG2
   52.0753 prot_pool → prot_Q9BQG2  (extracellular)
   Genes: NUDT12

2655. draw_prot_Q9BQI3
   71.1057 prot_pool → prot_Q9BQI3  (extracellular)
   Genes: EIF2AK1

2656. draw_prot_Q9BQK8
   93.6136 prot_pool → prot_Q9BQK8  (extracellular)
   Genes: LPIN3

2657. draw_prot_Q9BQS7
   130.447 prot_pool → prot_Q9BQS7  (extracellular)
   Genes: HEPH

2658. draw_prot_Q9BR01
   33.0845 prot_pool → prot_Q9BR01  (extracellular)
   Genes: SULT4A1

2659. draw_prot_Q9BRB3
   84.0819 prot_pool → prot_Q9BRB3  (extracellular)
   Genes: PIGQ

2660. draw_prot_Q9BRC7
   87.5843 prot_pool → prot_Q9BRC7  (extracellular)
   Genes: PLCD4

2661. draw_prot_Q9BRR6
   54.0884 prot_pool → prot_Q9BRR6  (extracellular)
   Genes: ADPGK

2662. draw_prot_Q9BRS2
   65.5823 prot_pool → prot_Q9BRS2  (extracellular)
   Genes: RIOK1

2663. draw_prot_Q9BSD7
   20.7129 prot_pool → prot_Q9BSD7  (extracellular)
   Genes: NTPCR

2664. draw_prot_Q9BSE5
   37.6603 prot_pool → prot_Q9BSE5  (extracellular)
   Genes: AGMAT

2665. draw_prot_Q9BT22
   52.5178 prot_pool → prot_Q9BT22  (extracellular)
   Genes: ALG1

2666. draw_prot_Q9BT40
   51.09 prot_pool → prot_Q9BT40  (extracellular)
   Genes: INPP5K

2667. draw_prot_Q9BT43
   25.3337 prot_pool → prot_Q9BT43  (extracellular)
   Genes: POLR3GL

2668. draw_prot_Q9BTE0
   23.3612 prot_pool → prot_Q9BTE0  (extracellular)
   Genes: NAT9

2669. draw_prot_Q9BTU6
   54.0219 prot_pool → prot_Q9BTU6  (extracellular)
   Genes: PI4K2A

2670. draw_prot_Q9BTY2
   54.066 prot_pool → prot_Q9BTY2  (extracellular)
   Genes: FUCA2

2671. (No1) (HMR_7580No1)
   pmet_HMR_7580 + 1.62443e-05 prot_Q9BTY2 → 6-deoxy-L-galactose + de-Fuc form of PA6  (extracellular)
   Genes: FUCA2

2672. (No1) (HMR_7373No1)
   1.62443e-05 prot_Q9BTY2 + pmet_HMR_7373 → 6-deoxy-L-galactose + keratan sulfate I, degradation product 1  (extracellular)
   Genes: FUCA2

2673. draw_prot_Q9BTZ2
   29.5369 prot_pool → prot_Q9BTZ2  (extracellular)
   Genes: DHRS4

2674. draw_prot_Q9BU02
   25.5657 prot_pool → prot_Q9BU02  (extracellular)
   Genes: THTPA

2675. draw_prot_Q9BUB5
   51.342 prot_pool → prot_Q9BUB5  (extracellular)
   Genes: MKNK1

2676. draw_prot_Q9BUI4
   60.6111 prot_pool → prot_Q9BUI4  (extracellular)
   Genes: POLR3C

2677. draw_prot_Q9BUM1
   38.7343 prot_pool → prot_Q9BUM1  (extracellular)
   Genes: G6PC3

2678. draw_prot_Q9BUP3
   27.0486 prot_pool → prot_Q9BUP3  (extracellular)
   Genes: HTATIP2

2679. draw_prot_Q9BUQ8
   95.5818 prot_pool → prot_Q9BUQ8  (extracellular)
   Genes: DDX23

2680. draw_prot_Q9BUT1
   26.7235 prot_pool → prot_Q9BUT1  (extracellular)
   Genes: BDH2

2681. draw_prot_Q9BV10
   54.6543 prot_pool → prot_Q9BV10  (extracellular)
   Genes: ALG12

2682. draw_prot_Q9BV20
   39.1495 prot_pool → prot_Q9BV20  (extracellular)
   Genes: MRI1

2683. draw_prot_Q9BV23
   38.3304 prot_pool → prot_Q9BV23  (extracellular)
   Genes: ABHD6

2684. (No5) (HMR_0001No5)
   pmet_HMR_0001 + 0.000245821 prot_Q9BV23 → chylomicron remnant + 77243 TAG-chylomicron pool  (extracellular)
   Genes: ABHD6

2685. (No5) (HMR_0006No5)
   0.000245821 prot_Q9BV23 + pmet_HMR_0006 → 10385 TAG-VLDL pool + VLDL remnant  (extracellular)
   Genes: ABHD6

2686. draw_prot_Q9BV47
   23.9455 prot_pool → prot_Q9BV47  (extracellular)
   Genes: DUSP26

2687. draw_prot_Q9BV57
   21.4982 prot_pool → prot_Q9BV57  (extracellular)
   Genes: ADI1

2688. draw_prot_Q9BV79
   40.4616 prot_pool → prot_Q9BV79  (extracellular)
   Genes: MECR

2689. draw_prot_Q9BVG9
   56.2524 prot_pool → prot_Q9BVG9  (extracellular)
   Genes: PTDSS2

2690. draw_prot_Q9BVH7
   38.4426 prot_pool → prot_Q9BVH7  (extracellular)
   Genes: ST6GALNAC5

2691. draw_prot_Q9BVJ7
   16.588 prot_pool → prot_Q9BVJ7  (extracellular)
   Genes: DUSP23

2692. draw_prot_Q9BVK2
   60.0869 prot_pool → prot_Q9BVK2  (extracellular)
   Genes: ALG8

2693. draw_prot_Q9BVL2
   60.8961 prot_pool → prot_Q9BVL2  (extracellular)
   Genes: NUP58

2694. draw_prot_Q9BVM4
   17.3285 prot_pool → prot_Q9BVM4  (extracellular)
   Genes: GGACT

2695. draw_prot_Q9BVS4
   63.2823 prot_pool → prot_Q9BVS4  (extracellular)
   Genes: RIOK2

2696. draw_prot_Q9BW27
   75.0189 prot_pool → prot_Q9BW27  (extracellular)
   Genes: NUP85

2697. draw_prot_Q9BW60
   32.6624 prot_pool → prot_Q9BW60  (extracellular)
   Genes: ELOVL1

2698. draw_prot_Q9BW62
   55.392 prot_pool → prot_Q9BW62  (extracellular)
   Genes: KATNAL1

2699. draw_prot_Q9BW72
   11.5284 prot_pool → prot_Q9BW72  (extracellular)
   Genes: HIGD2A

2700. draw_prot_Q9BW91
   39.1246 prot_pool → prot_Q9BW91  (extracellular)
   Genes: NUDT9

2701. draw_prot_Q9BW92
   81.0355 prot_pool → prot_Q9BW92  (extracellular)
   Genes: TARS2

2702. draw_prot_Q9BWD1
   41.3505 prot_pool → prot_Q9BWD1  (extracellular)
   Genes: ACAT2

2703. draw_prot_Q9BWT3
   82.8019 prot_pool → prot_Q9BWT3  (extracellular)
   Genes: PAPOLG

2704. draw_prot_Q9BWU1
   56.8018 prot_pool → prot_Q9BWU1  (extracellular)
   Genes: CDK19

2705. draw_prot_Q9BX63
   140.876 prot_pool → prot_Q9BX63  (extracellular)
   Genes: BRIP1

2706. draw_prot_Q9BX95
   49.1075 prot_pool → prot_Q9BX95  (extracellular)
   Genes: SGPP1

2707. draw_prot_Q9BXA6
   30.3308 prot_pool → prot_Q9BXA6  (extracellular)
   Genes: TSSK6

2708. draw_prot_Q9BXI3
   41.0201 prot_pool → prot_Q9BXI3  (extracellular)
   Genes: NT5C1A

2709. (No3) (HMR_4081No3)
   9.61169e-07 prot_Q9BXI3 + pmet_HMR_4081 → adenosine + Pi  (extracellular)
   Genes: NT5C1A

2710. (No3) (HMR_4450No3)
   9.61169e-07 prot_Q9BXI3 + pmet_HMR_4450 → guanosine + Pi  (extracellular)
   Genes: NT5C1A

2711. (No3) (HMR_4179No3)
   9.61169e-07 prot_Q9BXI3 + pmet_HMR_4179 → cytidine + Pi  (extracellular)
   Genes: NT5C1A

2712. draw_prot_Q9BXM7
   62.7688 prot_pool → prot_Q9BXM7  (extracellular)
   Genes: PINK1

2713. draw_prot_Q9BXS1
   26.7523 prot_pool → prot_Q9BXS1  (extracellular)
   Genes: IDI2

2714. draw_prot_Q9BXT6
   135.292 prot_pool → prot_Q9BXT6  (extracellular)
   Genes: MOV10L1

2715. draw_prot_Q9BXU1
   115.693 prot_pool → prot_Q9BXU1  (extracellular)
   Genes: STK31

2716. draw_prot_Q9BY32
   21.4454 prot_pool → prot_Q9BY32  (extracellular)
   Genes: ITPA

2717. draw_prot_Q9BY43
   25.098 prot_pool → prot_Q9BY43  (extracellular)
   Genes: CHMP4A

2718. draw_prot_Q9BY49
   32.5439 prot_pool → prot_Q9BY49  (extracellular)
   Genes: PECR

2719. draw_prot_Q9BY50
   21.5421 prot_pool → prot_Q9BY50  (extracellular)
   Genes: SEC11C

2720. draw_prot_Q9BY64
   60.9056 prot_pool → prot_Q9BY64  (extracellular)
   Genes: UGT2B28

2721. draw_prot_Q9BY76
   45.2138 prot_pool → prot_Q9BY76  (extracellular)
   Genes: ANGPTL4

2722. draw_prot_Q9BY84
   73.1012 prot_pool → prot_Q9BY84  (extracellular)
   Genes: DUSP16

2723. draw_prot_Q9BYC2
   56.1394 prot_pool → prot_Q9BYC2  (extracellular)
   Genes: OXCT2

2724. draw_prot_Q9BYC5
   66.5151 prot_pool → prot_Q9BYC5  (extracellular)
   Genes: FUT8

2725. draw_prot_Q9BYF1
   92.462 prot_pool → prot_Q9BYF1  (extracellular)
   Genes: ACE2

2726. Peptidyl-Dipeptidase A (No1) (RE2445ENo1)
   4.06108e-08 prot_Q9BYF1 + pmet_RE2445E → N-acetyl-seryl-aspartate + lysyl-proline  (extracellular)
   Genes: ACE2

2727. Peptidyl-Dipeptidase A (reversible) (No1) (RE2445E_REVNo1)
   4.06108e-08 prot_Q9BYF1 + pmet_RE2445E_REV → H2O + N-acetyl-seryl-aspartyl-lysyl-proline  (extracellular)
   Genes: ACE2

2728. draw_prot_Q9BYG0
   44.0523 prot_pool → prot_Q9BYG0  (extracellular)
   Genes: B3GNT5

2729. draw_prot_Q9BYJ1
   80.5428 prot_pool → prot_Q9BYJ1  (extracellular)
   Genes: ALOXE3

2730. draw_prot_Q9BYP7
   198.414 prot_pool → prot_Q9BYP7  (extracellular)
   Genes: WNK3

2731. draw_prot_Q9BYT3
   57.8302 prot_pool → prot_Q9BYT3  (extracellular)
   Genes: STK33

2732. draw_prot_Q9BYV7
   65.6732 prot_pool → prot_Q9BYV7  (extracellular)
   Genes: BCO2

2733. draw_prot_Q9BYW2
   287.594 prot_pool → prot_Q9BYW2  (extracellular)
   Genes: SETD2

2734. draw_prot_Q9BYX4
   116.688 prot_pool → prot_Q9BYX4  (extracellular)
   Genes: IFIH1

2735. draw_prot_Q9BYZ2
   41.9425 prot_pool → prot_Q9BYZ2  (extracellular)
   Genes: LDHAL6B

2736. draw_prot_Q9BZ23
   62.6801 prot_pool → prot_Q9BZ23  (extracellular)
   Genes: PANK2

2737. draw_prot_Q9BZ95
   161.611 prot_pool → prot_Q9BZ95  (extracellular)
   Genes: NSD3

2738. draw_prot_Q9BZG2
   46.0894 prot_pool → prot_Q9BZG2  (extracellular)
   Genes: ACP4

2739. (No5) (HMR_9569No5)
   1.15741e-06 prot_Q9BZG2 + pmet_HMR_9569 → Pi + PNP  (extracellular)
   Genes: ACP4

2740. draw_prot_Q9BZJ3
   26.5834 prot_pool → prot_Q9BZJ3  (extracellular)
   Genes: TPSD1

2741. (No1) (HMR_9483No1)
   pmet_HMR_9483 + 8.44309e-08 prot_Q9BZJ3 → kinetensin 1-3 + kinetensin 4-8 + leucine  (extracellular)
   Genes: TPSD1

2742. draw_prot_Q9BZL6
   96.7496 prot_pool → prot_Q9BZL6  (extracellular)
   Genes: PRKD2

2743. draw_prot_Q9BZM1
   21.067 prot_pool → prot_Q9BZM1  (extracellular)
   Genes: PLA2G12A

2744. Phospholipase A2 (No3) (PLA2_2eNo3)
   1.32749e-08 prot_Q9BZM1 + pmet_PLA2_2e → H+ + 2-lysolecithin pool + R Total 2 Position  (extracellular)
   Genes: PLA2G12A

2745. draw_prot_Q9BZM2
   18.658 prot_pool → prot_Q9BZM2  (extracellular)
   Genes: PLA2G2F

2746. Phospholipase A2 (No5) (PLA2_2eNo5)
   1.32749e-08 prot_Q9BZM2 + pmet_PLA2_2e → H+ + 2-lysolecithin pool + R Total 2 Position  (extracellular)
   Genes: PLA2G2F

2747. draw_prot_Q9BZP6
   52.2702 prot_pool → prot_Q9BZP6  (extracellular)
   Genes: CHIA

2748. draw_prot_Q9BZQ4
   34.4384 prot_pool → prot_Q9BZQ4  (extracellular)
   Genes: NMNAT2

2749. draw_prot_Q9BZX2
   29.2988 prot_pool → prot_Q9BZX2  (extracellular)
   Genes: UCK2

2750. draw_prot_Q9C0B5
   77.5442 prot_pool → prot_Q9C0B5  (extracellular)
   Genes: ZDHHC5

2751. draw_prot_Q9C0D9
   45.2283 prot_pool → prot_Q9C0D9  (extracellular)
   Genes: SELENOI

2752. draw_prot_Q9C0I1
   86.1468 prot_pool → prot_Q9C0I1  (extracellular)
   Genes: MTMR12

2753. draw_prot_Q9C0J1
   42.3103 prot_pool → prot_Q9C0J1  (extracellular)
   Genes: B3GNT4

2754. draw_prot_Q9GZR5
   36.8287 prot_pool → prot_Q9GZR5  (extracellular)
   Genes: ELOVL4

2755. draw_prot_Q9GZR7
   96.3309 prot_pool → prot_Q9GZR7  (extracellular)
   Genes: DDX24

2756. draw_prot_Q9GZS1
   53.9617 prot_pool → prot_Q9GZS1  (extracellular)
   Genes: POLR1E

2757. draw_prot_Q9GZS9
   46.1604 prot_pool → prot_Q9GZS9  (extracellular)
   Genes: CHST5

2758. draw_prot_Q9GZT4
   36.5659 prot_pool → prot_Q9GZT4  (extracellular)
   Genes: SRR

2759. draw_prot_Q9GZU7
   29.2031 prot_pool → prot_Q9GZU7  (extracellular)
   Genes: CTDSP1

2760. draw_prot_Q9GZX3
   44.0987 prot_pool → prot_Q9GZX3  (extracellular)
   Genes: CHST6

2761. draw_prot_Q9GZX7
   23.9533 prot_pool → prot_Q9GZX7  (extracellular)
   Genes: AICDA

2762. draw_prot_Q9GZZ1
   19.3981 prot_pool → prot_Q9GZZ1  (extracellular)
   Genes: NAA50

2763. draw_prot_Q9H008
   29.1651 prot_pool → prot_Q9H008  (extracellular)
   Genes: LHPP

2764. draw_prot_Q9H093
   69.6117 prot_pool → prot_Q9H093  (extracellular)
   Genes: NUAK2

2765. draw_prot_Q9H0A0
   115.729 prot_pool → prot_Q9H0A0  (extracellular)
   Genes: NAT10

2766. draw_prot_Q9H0C8
   42.9061 prot_pool → prot_Q9H0C8  (extracellular)
   Genes: ILKAP

2767. draw_prot_Q9H0I9
   67.8767 prot_pool → prot_Q9H0I9  (extracellular)
   Genes: TKTL2

2768. draw_prot_Q9H0K1
   103.915 prot_pool → prot_Q9H0K1  (extracellular)
   Genes: SIK2

2769. draw_prot_Q9H0N5
   14.3653 prot_pool → prot_Q9H0N5  (extracellular)
   Genes: PCBD2

2770. draw_prot_Q9H0P0
   37.9477 prot_pool → prot_Q9H0P0  (extracellular)
   Genes: NT5C3A

2771. (No4) (HMR_4081No4)
   9.61169e-07 prot_Q9H0P0 + pmet_HMR_4081 → adenosine + Pi  (extracellular)
   Genes: NT5C3A

2772. (No4) (HMR_4450No4)
   9.61169e-07 prot_Q9H0P0 + pmet_HMR_4450 → guanosine + Pi  (extracellular)
   Genes: NT5C3A

2773. (No4) (HMR_4179No4)
   9.61169e-07 prot_Q9H0P0 + pmet_HMR_4179 → cytidine + Pi  (extracellular)
   Genes: NT5C3A

2774. (No1) (HMR_8487No1)
   9.61169e-07 prot_Q9H0P0 + pmet_HMR_8487 → Pi + uridine  (extracellular)
   Genes: NT5C3A

2775. draw_prot_Q9H0S4
   50.6461 prot_pool → prot_Q9H0S4  (extracellular)
   Genes: DDX47

2776. draw_prot_Q9H1B5
   96.7665 prot_pool → prot_Q9H1B5  (extracellular)
   Genes: XYLT2

2777. draw_prot_Q9H1C3
   40.0257 prot_pool → prot_Q9H1C3  (extracellular)
   Genes: GLT8D2

2778. draw_prot_Q9H1D9
   35.6836 prot_pool → prot_Q9H1D9  (extracellular)
   Genes: POLR3F

2779. draw_prot_Q9H1M0
   20.8367 prot_pool → prot_Q9H1M0  (extracellular)
   Genes: NUP62CL

2780. draw_prot_Q9H1R2
   31.8814 prot_pool → prot_Q9H1R2  (extracellular)
   Genes: DUSP15

2781. draw_prot_Q9H1R3
   64.6843 prot_pool → prot_Q9H1R3  (extracellular)
   Genes: MYLK2

2782. draw_prot_Q9H237
   52.3171 prot_pool → prot_Q9H237  (extracellular)
   Genes: PORCN

2783. draw_prot_Q9H2A9
   48.8339 prot_pool → prot_Q9H2A9  (extracellular)
   Genes: CHST8

2784. draw_prot_Q9H2F3
   41.0158 prot_pool → prot_Q9H2F3  (extracellular)
   Genes: HSD3B7

2785. draw_prot_Q9H2G2
   142.693 prot_pool → prot_Q9H2G2  (extracellular)
   Genes: SLK

2786. draw_prot_Q9H2H9
   54.047 prot_pool → prot_Q9H2H9  (extracellular)
   Genes: SLC38A1

2787. draw_prot_Q9H2K8
   105.405 prot_pool → prot_Q9H2K8  (extracellular)
   Genes: TAOK3

2788. draw_prot_Q9H2M3
   40.3538 prot_pool → prot_Q9H2M3  (extracellular)
   Genes: BHMT2

2789. draw_prot_Q9H2U1
   114.759 prot_pool → prot_Q9H2U1  (extracellular)
   Genes: DHX36

2790. draw_prot_Q9H2U2
   37.9198 prot_pool → prot_Q9H2U2  (extracellular)
   Genes: PPA2

2791. draw_prot_Q9H2X6
   130.965 prot_pool → prot_Q9H2X6  (extracellular)
   Genes: HIPK2

2792. draw_prot_Q9H3H5
   46.0895 prot_pool → prot_Q9H3H5  (extracellular)
   Genes: DPAGT1

2793. draw_prot_Q9H3Q3
   46.1102 prot_pool → prot_Q9H3Q3  (extracellular)
   Genes: GAL3ST2

2794. draw_prot_Q9H3S4
   27.265 prot_pool → prot_Q9H3S4  (extracellular)
   Genes: TPK1

2795. draw_prot_Q9H3S5
   49.4592 prot_pool → prot_Q9H3S5  (extracellular)
   Genes: PIGM

2796. draw_prot_Q9H3S7
   178.973 prot_pool → prot_Q9H3S7  (extracellular)
   Genes: PTPN23

2797. draw_prot_Q9H3Y6
   54.5064 prot_pool → prot_Q9H3Y6  (extracellular)
   Genes: SRMS

2798. draw_prot_Q9H422
   133.742 prot_pool → prot_Q9H422  (extracellular)
   Genes: HIPK3

2799. draw_prot_Q9H477
   34.1426 prot_pool → prot_Q9H477  (extracellular)
   Genes: RBKS

2800. draw_prot_Q9H479
   35.1709 prot_pool → prot_Q9H479  (extracellular)
   Genes: FN3K

2801. draw_prot_Q9H490
   50.0512 prot_pool → prot_Q9H490  (extracellular)
   Genes: PIGU

2802. draw_prot_Q9H4A3
   250.792 prot_pool → prot_Q9H4A3  (extracellular)
   Genes: WNK1

2803. draw_prot_Q9H4A4
   72.5951 prot_pool → prot_Q9H4A4  (extracellular)
   Genes: RNPEP

2804. draw_prot_Q9H4A9
   53.3056 prot_pool → prot_Q9H4A9  (extracellular)
   Genes: DPEP2

2805. (No3) (HMR_1085No3)
   pmet_HMR_1085 + 1.98413e-07 prot_Q9H4A9 → glycine + leukotriene E4  (extracellular)
   Genes: DPEP2

2806. draw_prot_Q9H4B4
   71.6289 prot_pool → prot_Q9H4B4  (extracellular)
   Genes: PLK3

2807. draw_prot_Q9H4B8
   53.687 prot_pool → prot_Q9H4B8  (extracellular)
   Genes: DPEP3

2808. (No2) (HMR_1085No2)
   pmet_HMR_1085 + 1.98413e-07 prot_Q9H4B8 → glycine + leukotriene E4  (extracellular)
   Genes: DPEP3

2809. draw_prot_Q9H4F1
   34.2003 prot_pool → prot_Q9H4F1  (extracellular)
   Genes: ST6GALNAC4

2810. draw_prot_Q9H4L7
   117.401 prot_pool → prot_Q9H4L7  (extracellular)
   Genes: SMARCAD1

2811. draw_prot_Q9H4Y5
   28.2535 prot_pool → prot_Q9H4Y5  (extracellular)
   Genes: GSTO2

2812. draw_prot_Q9H553
   47.0911 prot_pool → prot_Q9H553  (extracellular)
   Genes: ALG2

2813. draw_prot_Q9H596
   21.5286 prot_pool → prot_Q9H596  (extracellular)
   Genes: DUSP21

2814. draw_prot_Q9H5I1
   46.6818 prot_pool → prot_Q9H5I1  (extracellular)
   Genes: SUV39H2

2815. draw_prot_Q9H5J4
   31.3756 prot_pool → prot_Q9H5J4  (extracellular)
   Genes: ELOVL6

2816. draw_prot_Q9H5Z1
   78.9096 prot_pool → prot_Q9H5Z1  (extracellular)
   Genes: DHX35

2817. draw_prot_Q9H611
   69.7982 prot_pool → prot_Q9H611  (extracellular)
   Genes: PIF1

2818. draw_prot_Q9H6E5
   93.8465 prot_pool → prot_Q9H6E5  (extracellular)
   Genes: TUT1

2819. draw_prot_Q9H6R3
   74.7775 prot_pool → prot_Q9H6R3  (extracellular)
   Genes: ACSS3

2820. draw_prot_Q9H6R6
   47.6623 prot_pool → prot_Q9H6R6  (extracellular)
   Genes: ZDHHC6

2821. draw_prot_Q9H6U8
   69.8628 prot_pool → prot_Q9H6U8  (extracellular)
   Genes: ALG9

2822. draw_prot_Q9H773
   18.6807 prot_pool → prot_Q9H773  (extracellular)
   Genes: DCTPP1

2823. draw_prot_Q9H792
   193.105 prot_pool → prot_Q9H792  (extracellular)
   Genes: PEAK1

2824. draw_prot_Q9H7B4
   49.0968 prot_pool → prot_Q9H7B4  (extracellular)
   Genes: SMYD3

2825. draw_prot_Q9H7X0
   27.4511 prot_pool → prot_Q9H7X0  (extracellular)
   Genes: NAA60

2826. draw_prot_Q9H7Z7
   41.9428 prot_pool → prot_Q9H7Z7  (extracellular)
   Genes: PTGES2

2827. draw_prot_Q9H845
   68.7596 prot_pool → prot_Q9H845  (extracellular)
   Genes: ACAD9

2828. draw_prot_Q9H8H2
   94.0865 prot_pool → prot_Q9H8H2  (extracellular)
   Genes: DDX31

2829. draw_prot_Q9H8J5
   46.8097 prot_pool → prot_Q9H8J5  (extracellular)
   Genes: MANSC1

2830. draw_prot_Q9H8P0
   36.521 prot_pool → prot_Q9H8P0  (extracellular)
   Genes: SRD5A3

2831. draw_prot_Q9H8X2
   56.016 prot_pool → prot_Q9H8X2  (extracellular)
   Genes: IPPK

2832. draw_prot_Q9H8X9
   45.9749 prot_pool → prot_Q9H8X9  (extracellular)
   Genes: ZDHHC11

2833. draw_prot_Q9H903
   37.3152 prot_pool → prot_Q9H903  (extracellular)
   Genes: MTHFD2L

2834. draw_prot_Q9H999
   41.0935 prot_pool → prot_Q9H999  (extracellular)
   Genes: PANK3

2835. draw_prot_Q9H9B1
   141.465 prot_pool → prot_Q9H9B1  (extracellular)
   Genes: EHMT1

2836. draw_prot_Q9H9Y6
   128.228 prot_pool → prot_Q9H9Y6  (extracellular)
   Genes: POLR1B

2837. draw_prot_Q9HA47
   31.4344 prot_pool → prot_Q9HA47  (extracellular)
   Genes: UCK1

2838. draw_prot_Q9HA64
   34.412 prot_pool → prot_Q9HA64  (extracellular)
   Genes: FN3KRP

2839. draw_prot_Q9HA77
   62.2234 prot_pool → prot_Q9HA77  (extracellular)
   Genes: CARS2

2840. draw_prot_Q9HA82
   46.3984 prot_pool → prot_Q9HA82  (extracellular)
   Genes: CERS4

2841. draw_prot_Q9HAB8
   34.0049 prot_pool → prot_Q9HAB8  (extracellular)
   Genes: PPCS

2842. draw_prot_Q9HAN9
   31.9321 prot_pool → prot_Q9HAN9  (extracellular)
   Genes: NMNAT1

2843. draw_prot_Q9HAW8
   59.809 prot_pool → prot_Q9HAW8  (extracellular)
   Genes: UGT1A10

2844. draw_prot_Q9HAW9
   59.741 prot_pool → prot_Q9HAW9  (extracellular)
   Genes: ENSG00000242366

2845. draw_prot_Q9HAY6
   62.6365 prot_pool → prot_Q9HAY6  (extracellular)
   Genes: BCO1

2846. draw_prot_Q9HAZ1
   57.4914 prot_pool → prot_Q9HAZ1  (extracellular)
   Genes: CLK4

2847. draw_prot_Q9HB03
   31.5001 prot_pool → prot_Q9HB03  (extracellular)
   Genes: ELOVL3

2848. draw_prot_Q9HBF5
   9.02346 prot_pool → prot_Q9HBF5  (extracellular)
   Genes: ST20

2849. draw_prot_Q9HBG4
   96.3848 prot_pool → prot_Q9HBG4  (extracellular)
   Genes: ATP6V0A4

2850. draw_prot_Q9HBH5
   36.8644 prot_pool → prot_Q9HBH5  (extracellular)
   Genes: RDH14

2851. draw_prot_Q9HBH9
   51.8745 prot_pool → prot_Q9HBH9  (extracellular)
   Genes: MKNK2

2852. draw_prot_Q9HBI6
   60.1453 prot_pool → prot_Q9HBI6  (extracellular)
   Genes: CYP4F11

2853. draw_prot_Q9HBJ8
   25.2352 prot_pool → prot_Q9HBJ8  (extracellular)
   Genes: CLTRN

2854. draw_prot_Q9HBU6
   50.9678 prot_pool → prot_Q9HBU6  (extracellular)
   Genes: ETNK1

2855. draw_prot_Q9HBY8
   47.6039 prot_pool → prot_Q9HBY8  (extracellular)
   Genes: SGK2

2856. draw_prot_Q9HC38
   34.7931 prot_pool → prot_Q9HC38  (extracellular)
   Genes: GLOD4

2857. draw_prot_Q9HC98
   35.714 prot_pool → prot_Q9HC98  (extracellular)
   Genes: NEK6

2858. draw_prot_Q9HCC0
   61.3327 prot_pool → prot_Q9HCC0  (extracellular)
   Genes: MCCC2

2859. draw_prot_Q9HCG7
   104.648 prot_pool → prot_Q9HCG7  (extracellular)
   Genes: GBA2

2860. draw_prot_Q9HCK8
   290.517 prot_pool → prot_Q9HCK8  (extracellular)
   Genes: CHD8

2861. draw_prot_Q9HCL2
   93.7939 prot_pool → prot_Q9HCL2  (extracellular)
   Genes: GPAM

2862. draw_prot_Q9HCP0
   48.5108 prot_pool → prot_Q9HCP0  (extracellular)
   Genes: CSNK1G1

2863. draw_prot_Q9HCQ5
   68.3587 prot_pool → prot_Q9HCQ5  (extracellular)
   Genes: GALNT9

2864. draw_prot_Q9HCR9
   104.751 prot_pool → prot_Q9HCR9  (extracellular)
   Genes: PDE11A

2865. draw_prot_Q9HCS2
   60.2695 prot_pool → prot_Q9HCS2  (extracellular)
   Genes: CYP4F12

2866. draw_prot_Q9HCU8
   12.4331 prot_pool → prot_Q9HCU8  (extracellular)
   Genes: POLD4

2867. draw_prot_Q9HD43
   122.351 prot_pool → prot_Q9HD43  (extracellular)
   Genes: PTPRH

2868. draw_prot_Q9NNW7
   56.5061 prot_pool → prot_Q9NNW7  (extracellular)
   Genes: TXNRD2

2869. draw_prot_Q9NP56
   51.8349 prot_pool → prot_Q9NP56  (extracellular)
   Genes: PDE7B

2870. draw_prot_Q9NP59
   62.5416 prot_pool → prot_Q9NP59  (extracellular)
   Genes: SLC40A1

2871. draw_prot_Q9NP73
   126.055 prot_pool → prot_Q9NP73  (extracellular)
   Genes: ALG13

2872. draw_prot_Q9NP77
   22.5742 prot_pool → prot_Q9NP77  (extracellular)
   Genes: SSU72

2873. draw_prot_Q9NP80
   88.476 prot_pool → prot_Q9NP80  (extracellular)
   Genes: PNPLA8

2874. draw_prot_Q9NP81
   58.2821 prot_pool → prot_Q9NP81  (extracellular)
   Genes: SARS2

2875. draw_prot_Q9NP87
   54.8152 prot_pool → prot_Q9NP87  (extracellular)
   Genes: POLM

2876. draw_prot_Q9NPB1
   25.8616 prot_pool → prot_Q9NPB1  (extracellular)
   Genes: NT5M

2877. (No10) (HMR_4081No10)
   5.55556e-06 prot_Q9NPB1 + pmet_HMR_4081 → adenosine + Pi  (extracellular)
   Genes: NT5M

2878. (No10) (HMR_4450No10)
   2.86074e-07 prot_Q9NPB1 + pmet_HMR_4450 → guanosine + Pi  (extracellular)
   Genes: NT5M

2879. (No10) (HMR_4179No10)
   2.86074e-07 prot_Q9NPB1 + pmet_HMR_4179 → cytidine + Pi  (extracellular)
   Genes: NT5M

2880. draw_prot_Q9NPB8
   76.0341 prot_pool → prot_Q9NPB8  (extracellular)
   Genes: GPCPD1

2881. draw_prot_Q9NPC4
   40.4989 prot_pool → prot_Q9NPC4  (extracellular)
   Genes: A4GALT

2882. draw_prot_Q9NPF2
   41.5545 prot_pool → prot_Q9NPF2  (extracellular)
   Genes: CHST11

2883. draw_prot_Q9NPG8
   39.7864 prot_pool → prot_Q9NPG8  (extracellular)
   Genes: ZDHHC4

2884. draw_prot_Q9NPH0
   48.854 prot_pool → prot_Q9NPH0  (extracellular)
   Genes: ACP6

2885. (No9) (HMR_9569No9)
   1.15741e-06 prot_Q9NPH0 + pmet_HMR_9569 → Pi + PNP  (extracellular)
   Genes: ACP6

2886. draw_prot_Q9NPH2
   61.0673 prot_pool → prot_Q9NPH2  (extracellular)
   Genes: ISYNA1

2887. draw_prot_Q9NPI5
   26.0453 prot_pool → prot_Q9NPI5  (extracellular)
   Genes: NMRK2

2888. draw_prot_Q9NPJ3
   14.9603 prot_pool → prot_Q9NPJ3  (extracellular)
   Genes: ACOT13

2889. draw_prot_Q9NPZ5
   36.9184 prot_pool → prot_Q9NPZ5  (extracellular)
   Genes: B3GAT2

2890. draw_prot_Q9NQ66
   138.565 prot_pool → prot_Q9NQ66  (extracellular)
   Genes: ENSG00000182621

2891. draw_prot_Q9NQ88
   30.0622 prot_pool → prot_Q9NQ88  (extracellular)
   Genes: TIGAR

2892. draw_prot_Q9NQR1
   42.8895 prot_pool → prot_Q9NQR1  (extracellular)
   Genes: KMT5A

2893. draw_prot_Q9NQR4
   30.6076 prot_pool → prot_Q9NQR4  (extracellular)
   Genes: NIT2

2894. draw_prot_Q9NQU5
   74.8684 prot_pool → prot_Q9NQU5  (extracellular)
   Genes: ENSG00000137843

2895. draw_prot_Q9NQX3
   79.748 prot_pool → prot_Q9NQX3  (extracellular)
   Genes: GPHN

2896. draw_prot_Q9NR19
   78.5788 prot_pool → prot_Q9NR19  (extracellular)
   Genes: ACSS2

2897. draw_prot_Q9NR20
   59.6078 prot_pool → prot_Q9NR20  (extracellular)
   Genes: DYRK4

2898. draw_prot_Q9NR30
   87.3433 prot_pool → prot_Q9NR30  (extracellular)
   Genes: DDX21

2899. draw_prot_Q9NR33
   12.2087 prot_pool → prot_Q9NR33  (extracellular)
   Genes: POLE4

2900. draw_prot_Q9NR34
   70.9099 prot_pool → prot_Q9NR34  (extracellular)
   Genes: MAN1C1

2901. draw_prot_Q9NR45
   40.3071 prot_pool → prot_Q9NR45  (extracellular)
   Genes: NANS

2902. draw_prot_Q9NR48
   332.788 prot_pool → prot_Q9NR48  (extracellular)
   Genes: ASH1L

2903. draw_prot_Q9NR63
   57.5121 prot_pool → prot_Q9NR63  (extracellular)
   Genes: CYP26B1

2904. draw_prot_Q9NR71
   85.515 prot_pool → prot_Q9NR71  (extracellular)
   Genes: ASAH2

2905. draw_prot_Q9NRA0
   69.2171 prot_pool → prot_Q9NRA0  (extracellular)
   Genes: SPHK2

2906. draw_prot_Q9NRB3
   48.4141 prot_pool → prot_Q9NRB3  (extracellular)
   Genes: CHST12

2907. draw_prot_Q9NRC8
   44.8981 prot_pool → prot_Q9NRC8  (extracellular)
   Genes: SIRT7

2908. draw_prot_Q9NRD8
   175.363 prot_pool → prot_Q9NRD8  (extracellular)
   Genes: DUOX2

2909. draw_prot_Q9NRD9
   177.234 prot_pool → prot_Q9NRD9  (extracellular)
   Genes: DUOX1